One subsystem of KBase model GCF_000179915.2, a genome-scale metabolic model of Terriglobus saanensis SP1PR4: 12 reactions and 3 genes.
The model file names no subsystems; reactions are grouped by the subsystem or pathway that their identifiers have in BiGG, VMH, KEGG or MetaCyc, so a group may be only a fragment of its pathway.

reaction | equation | compartment | EC | gene rule | PMID
2-methylpropanoyl-CoA:enzyme N6-(dihydrolipoyl)lysine S-(2-methylpropanoyl)transferase | Dihydrolipoamide + Isobutyryl-CoA <-> CoA + S-(2-Methylpropionyl)-dihydrolipoamide | cytosol | 2.3.1.168 | ACIPR4_RS00375 | -
rxn07431 | Lipoamide + 2-Methyl-1-hydroxypropyl-TPP <-> TPP + S-(2-Methylpropionyl)-dihydrolipoamide | cytosol | 1.2.4.4 | ACIPR4_RS10010 | -
rxn07434 | TPP + H+ + 3MOP -> CO2 + 2-Methyl-1-hydroxybutyl-TPP | cytosol | 1.2.4.4 | ACIPR4_RS10010 | -
rxn07435 | Lipoamide + 2-Methyl-1-hydroxybutyl-TPP <-> TPP + S-(2-Methylbutanoyl)-dihydrolipoamide-E | cytosol | 1.2.4.4 | ACIPR4_RS10010 | -
rxn07433 | Lipoamide + 3-Methyl-1-hydroxybutyl-TPP <-> TPP + S-(3-Methylbutanoyl)-dihydrolipoamide-E | cytosol | 1.2.4.4 | ACIPR4_RS10010 | -
rxn07430 | TPP + H+ + 3-Methyl-2-oxobutanoate -> CO2 + 2-Methyl-1-hydroxypropyl-TPP | cytosol | 1.2.4.4 | ACIPR4_RS10010 | -
rxn07432 | TPP + H+ + 4MOP -> CO2 + 3-Methyl-1-hydroxybutyl-TPP | cytosol | 1.2.4.4 | ACIPR4_RS10010 | -
3-methylbutanoyl-CoA:enzyme N6-(dihydrolipoyl)lysine S-(3-methylbutanoyl)transferase | Dihydrolipoamide + Isovaleryl-CoA <-> CoA + S-(3-Methylbutanoyl)-dihydrolipoamide-E | cytosol | 2.3.1.168 | ACIPR4_RS00375 | -
(S)-2-methylbutanoyl-CoA:enzyme N6-(dihydrolipoyl)lysine S-(2-methylbutanoyl)transferase | Dihydrolipoamide + 2-Methylbutyryl-CoA <-> CoA + S-(2-Methylbutanoyl)-dihydrolipoamide-E | cytosol | 2.3.1.168 | ACIPR4_RS00375 | -
L-Isoleucine:2-oxoglutarate aminotransferase | 2-Oxoglutarate + L-Isoleucine <-> L-Glutamate + 3MOP | cytosol | 2.6.1.42 | ACIPR4_RS15740 | -
L-Valine:2-oxoglutarate aminotransferase | 2-Oxoglutarate + L-Valine <-> L-Glutamate + 3-Methyl-2-oxobutanoate | cytosol | 2.6.1.42, 2.6.1.6 | ACIPR4_RS15740 | -
L-Leucine:2-oxoglutarate aminotransferase | 2-Oxoglutarate + L-Leucine <-> L-Glutamate + 4MOP | cytosol | 2.6.1.42, 2.6.1.6, 2.6.1.67 | ACIPR4_RS15740 | -

Genes: ACIPR4_RS10010, ACIPR4_RS00375, ACIPR4_RS15740

Subsystem: Valine, leucine and isoleucine degradation